Glycosylphosphatidylinositol(GPI)-anchor biosynthesis in Arabidopsis thaliana
Subsystem of AraGEM3 (AsaLap/PlantGEMs), a genome-scale metabolic model of Arabidopsis thaliana. It holds 3 reactions and 22 genes.

- UDP-N-acetyl-D-glucosamine + 1-Phosphatidyl-D-myo-inositol => UDP + G00143 in the cytosol. phosphatidylinositolglycan synthase family protein (EC 2.4.1.198), encoded by SETH2.
- Dolichyl phosphate D-mannose + G00145 => Dolichyl phosphate + G00146 in the cytosol. mannosyltransferase family (EC 2.4.1.-), encoded by CALS1 or AT1G11880 or AT1G14070 or FUT6 or EBS3 or EBS1 or FUT13 or AT1G78800 or FUT2 or CALS5 or FUT10 or FUT5 or LEW3 or AT2G44660 or GAUT9 or QUA1 or SQD2 or ALG10 or AT5G14850 or PNT1 or AT5G38460.
- Dolichyl phosphate D-mannose + G00148 => Dolichyl phosphate + G00149 in the cytosol. mannosyltransferase, putative (EC 2.4.1.-), encoded by CALS1 or AT1G11880 or AT1G14070 or FUT6 or EBS3 or EBS1 or FUT13 or AT1G78800 or FUT2 or CALS5 or FUT10 or FUT5 or LEW3 or AT2G44660 or GAUT9 or QUA1 or SQD2 or ALG10 or AT5G14850 or PNT1 or AT5G38460.